# Cardiolipin Biosynthesis CL(a-15:0/17:0/i-19:0/a-25:0) (SMP0224587)

Organism: Homo sapiens
Category: Metabolite Pathway / Metabolic

## Summary
Cardiolipin (CL) is an important component of the inner mitochondrial membrane where it constitutes about 20% of the total lipid composition. It is essential for the optimal function of numerous enzymes that are involved in mitochondrial energy metabolism (Wikipedia). Cardiolipin biosynthesis occurs mainly in the mitochondria, but there also exists an alternative synthesis route for CDP-diacylglycerol that takes place in the endoplasmic reticulum. This second route may supplement this pathway. All membrane-localized enzymes are coloured dark green in the image. First, dihydroxyacetone phosphate (or glycerone phosphate) from glycolysis is used by the cytosolic enzyme glycerol-3-phosphate dehydrogenase [NAD(+)] to synthesize sn-glycerol 3-phosphate. Second, the mitochondrial outer membrane enzyme glycerol-3-phosphate acyltransferase esterifies an acyl-group to the sn-1 position of sn-glycerol 3-phosphate to form 1-acyl-sn-glycerol 3-phosphate (lysophosphatidic acid or LPA). Third, the enzyme 1-acyl-sn-glycerol-3-phosphate acyltransferase converts LPA into phosphatidic acid (PA or 1,2-diacyl-sn-glycerol 3-phosphate) by esterifying an acyl-group to the sn-2 position of the glycerol backbone. PA is then transferred to the inner mitochondrial membrane to continue cardiolipin synthesis. Fourth, magnesium-dependent phosphatidate cytidylyltransferase catalyzes the conversion of PA into CDP-diacylglycerol. Fifth, CDP-diacylglycerol--glycerol-3-phosphate 3-phosphatidyltransferase synthesizes phosphatidylglycerophosphate (PGP). Sixth, phosphatidylglycerophosphatase and protein-tyrosine phosphatase dephosphorylates PGP to form phosphatidylglycerol (PG). Last, cardiolipin synthase catalyzes the synthesis of cardiolipin by transferring a phosphatidyl group from a second CDP-diacylglycerol to PG. It requires a divalent metal cation cofactor.

## Reactions among these elements
1. Dihydroxyacetone phosphate + NADH => Glycerol 3-phosphate + NAD; catalysed by Glycerol-3-phosphate dehydrogenase [NAD(+)], cytoplasmic (GPD1)

## Proteins
Glycerol-3-phosphate dehydrogenase [NAD(+)], cytoplasmic (GPD1, P21695); 1-Acyl-sn-glycerol-3-phosphate acyltransferase epsilon (AGPAT5, Q9NUQ2); Phosphatidate cytidylyltransferase 2 (CDS2, O95674); CDP-diacylglycerol--glycerol-3-phosphate 3-phosphatidyltransferase, mitochondrial (PGS1, Q32NB8); Phosphatidylglycerophosphatase and protein-tyrosine phosphatase 1 (PTPMT1, Q8WUK0); Cardiolipin synthase (CRLS1, Q9UJA2); Glycerol-3-phosphate acyltransferase

## Genes in the diagram
GPAM

## Metabolites
Anteisopentadecanoyl-CoA; CDP-DG(i-19:0/a-25:0); Coenzyme A; Cytidine monophosphate; Cytidine triphosphate; Dihydroxyacetone phosphate; Glycerol 3-phosphate; Heptadecanoyl-CoA; Hydrogen Ion; NAD; NADH; PG(16:0/16:0); Phosphate; Pyrophosphate; Water

## References
PMID 16678169, PMID 21173190, PMID 22409430, PMID 18238778, PMID 16460752, PMID 24549054, PMID 7772607, PMID 14702039, PMID 17974005